Acinetobacter_sp._ADP1_SEED_model (yw595/SEED): Valine degradation
Organism: Acinetobacter baylyi ADP1
5 reactions and 12 genes.

- FAD + Isobutyryl-CoA ⇌ FADH2 + Methacrylyl-CoA in the cytosol. 2-Methylpropanoyl-CoA:(acceptor) 2,3-oxidoreductase (EC 1.3.99.3), encoded by peg.772.
- H2O + Methacrylyl-CoA ⇌ (S)-3-Hydroxyisobutyryl-CoA in the cytosol. (S)-3-Hydroxyisobutyryl-CoA hydro-lyase (EC 4.2.1.17), encoded by (peg.1386) or (peg.1389) or (peg.1425) or (peg.1628) or (peg.1747) or (peg.812).
- H2O + (S)-3-Hydroxyisobutyryl-CoA → CoA + H+ + 3-Hydroxyisobutyrate in the cytosol. (S)-3-Hydroxyisobutyryl-CoA hydrolase (EC 3.1.2.4), encoded by peg.1426.
- NAD + 3-Hydroxyisobutyrate ⇌ NADH + H+ + 3-Oxo-2-methylpropanoate in the cytosol. 3-Hydroxy-2-methylpropanoate:NAD+ oxidoreductase (EC 1.1.1.31), encoded by (peg.1422) or (peg.1617) or (peg.2713) or (peg.812).
- NAD + CoA + 3-Oxo-2-methylpropanoate ⇌ NADH + CO2 + Propionyl-CoA in the cytosol. 2-Methyl-3-oxopropanoate:NAD+ oxidoreductase (CoA-propanoylating) (EC 1.2.1.27), encoded by peg.1421.